5-aminoimidazole ribonucleotide biosynthesis II in Citrobacter youngae
Subsystem of Citrobacter_youngae_Metacyc (JunGeng/Microbiota-D3), a genome-scale metabolic model of Citrobacter youngae. It holds 5 reactions and 5 genes.

reaction | equation | compartment | EC | gene rule | PMID
phosphoribosylaminemdashglycine ligase;phosphoribosylglycinamidine synthetase;phosphoribosylglycinamide ligase | 5-phospho-beta-D-ribosylamine + ATP + glycine -> N1-(5-phospho-beta-D-ribosyl)glycinamide + ADP + H+ + phosphate | system | 6.3.4.13 | WP_115644103.1 | -
phosphoribosylglycinamide formyltransferase | N1-(5-phospho-beta-D-ribosyl)glycinamide + ATP + formate -> N2-formyl-N1-(5-phospho-beta-D-ribosyl)glycinamide + ADP + H+ + phosphate | system | - | WP_124020972.1 | -
phosphoribosylformylglycinamidine synthase;phosphoribosylformylglycinamide synthetase;phosphoribosylformylglycinamidine synthetase | N2-formyl-N1-(5-phospho-beta-D-ribosyl)glycinamide + ATP + L-glutamine + H2O -> 2-(formamido)-N1-(5-phospho-beta-D-ribosyl)acetamidine + ADP + L-glutamate + H+ + phosphate | system | 6.3.5.3 | WP_124022094.1 | -
phosphoribosylformylglycinamidine cyclo-ligase;phosphoribosylformylglycinamide cyclo-ligase;phosphoribosylaminoimidazole synthetase | 2-(formamido)-N1-(5-phospho-beta-D-ribosyl)acetamidine + ATP -> 5-amino-1-(5-phospho-beta-D-ribosyl)imidazole + ADP + H+ + phosphate | system | 6.3.3.1 | purM | -
amidophosphoribosyltransferase;phosphoribosylpyrophosphate amidotransferase | 5-phospho-beta-D-ribosylamine + L-glutamate + diphosphate <-> L-glutamine + 5-phospho-alpha-D-ribose 1-diphosphate + H2O | system | 2.4.2.14 | purF | -